# Cardiolipin Biosynthesis CL(i-13:0/i-19:0/i-20:0/24:0) (PW553720)

Organism: Mus musculus
Category: Metabolic
Propagated by homology from PW495475

## Summary
Cardiolipin (CL) is an important component of the inner mitochondrial membrane where it constitutes about 20% of the total lipid composition. It is essential for the optimal function of numerous enzymes that are involved in mitochondrial energy metabolism (Wikipedia). Cardiolipin biosynthesis occurs mainly in the mitochondria, but there also exists an alternative synthesis route for CDP-diacylglycerol that takes place in the endoplasmic reticulum. This second route may supplement this pathway. All membrane-localized enzymes are coloured dark green in the image. First, dihydroxyacetone phosphate (or glycerone phosphate) from glycolysis is used by the cytosolic enzyme glycerol-3-phosphate dehydrogenase [NAD(+)] to synthesize sn-glycerol 3-phosphate. Second, the mitochondrial outer membrane enzyme glycerol-3-phosphate acyltransferase esterifies an acyl-group to the sn-1 position of sn-glycerol 3-phosphate to form 1-acyl-sn-glycerol 3-phosphate (lysophosphatidic acid or LPA). Third, the enzyme 1-acyl-sn-glycerol-3-phosphate acyltransferase converts LPA into phosphatidic acid (PA or 1,2-diacyl-sn-glycerol 3-phosphate) by esterifying an acyl-group to the sn-2 position of the glycerol backbone. PA is then transferred to the inner mitochondrial membrane to continue cardiolipin synthesis. Fourth, magnesium-dependent phosphatidate cytidylyltransferase catalyzes the conversion of PA into CDP-diacylglycerol. Fifth, CDP-diacylglycerol--glycerol-3-phosphate 3-phosphatidyltransferase synthesizes phosphatidylglycerophosphate (PGP). Sixth, phosphatidylglycerophosphatase and protein-tyrosine phosphatase dephosphorylates PGP to form phosphatidylglycerol (PG). Last, cardiolipin synthase catalyzes the synthesis of cardiolipin by transferring a phosphatidyl group from a second CDP-diacylglycerol to PG. It requires a divalent metal cation cofactor.

## Reactions among these elements
1. Dihydroxyacetone phosphate + NADH => Glycerol 3-phosphate + NAD; catalyst: Glycerol-3-phosphate dehydrogenase [NAD(+)], cytoplasmic (Gpd1)
2. Isotridecanoyl-CoA + Glycerol 3-phosphate => Coenzyme A + LysoPA(i-13:0/0:0); catalyst: Glycerol-3-phosphate acyltransferase
3. LysoPA(i-13:0/0:0) + Isononadecanoyl-CoA => PA(i-13:0/i-19:0) + Coenzyme A; catalyst: 1-Acyl-sn-glycerol-3-phosphate acyltransferase epsilon
4. Cytidine triphosphate + PA(i-13:0/i-19:0) => Pyrophosphate + CDP-DG(i-13:0/i-19:0); catalyst: Phosphatidate cytidylyltransferase 2
5. CDP-DG(i-13:0/i-19:0) + Glycerol 3-phosphate => PGP(i-13:0/i-19:0) + Cytidine monophosphate; catalyst: CDP-diacylglycerol--glycerol-3-phosphate 3-phosphatidyltransferase, mitochondrial

## Proteins
Glycerol-3-phosphate dehydrogenase [NAD(+)], cytoplasmic (Gpd1, P13707); Glycerol-3-phosphate dehydrogenase [NAD(+)], cytoplasmic (Gpd1, Q5DTS5); 1-Acyl-sn-glycerol-3-phosphate acyltransferase epsilon (Agpat5, Q9D1E8); 1-acyl-sn-glycerol-3-phosphate acyltransferase epsilon (Agpat5, Q8CGN6); Phosphatidate cytidylyltransferase 2 (Cds2, Q99L43); Phosphatidate cytidylyltransferase 2 (Cds2, Q6NSU1); CDP-diacylglycerol--glycerol-3-phosphate 3-phosphatidyltransferase, mitochondrial (Pgs1, Q8BHF7); CDP-diacylglycerol--glycerol-3-phosphate 3-phosphatidyltransferase, mitochondrial (Pgs1, Q8R4R7); Phosphatidylglycerophosphatase and protein-tyrosine phosphatase 1 (Ptpmt1, Q66GT5); Phosphatidylglycerophosphatase and protein-tyrosine phosphatase 1 (Ptpmt1, Q9D622); Glycerol-3-phosphate acyltransferase; Cardiolipin synthase

## Genes in the diagram
Gpam, Crls1

## Metabolites
CDP-DG(i-13:0/i-19:0); Coenzyme A; Cytidine monophosphate; Cytidine triphosphate; Dihydroxyacetone phosphate; Glycerol 3-phosphate; Hydrogen Ion; Isononadecanoyl-CoA; Isotridecanoyl-CoA; LysoPA(i-13:0/0:0); NAD; NADH; PA(i-13:0/i-19:0); PG(16:0/16:0); PGP(i-13:0/i-19:0); Phosphate; Pyrophosphate; Water